One subsystem of SRR9206047.asm1 (Gibbons-Lab/2021_microbiome_course_data), a genome-scale metabolic model of an organism or community that the file does not name: 3 reactions and 1 gene.
The model file names no subsystems; reactions are grouped by the subsystem or pathway that their identifiers have in BiGG, VMH, KEGG or MetaCyc, so a group may be only a fragment of its pathway.

1. Mannase
   H2O + Mannotetraose -> D-Mannose + Mannotriose (beta-1,4)  (cytosol)
   Genes: k141_66_4

2. Mannase
   H2O + Mannotriose (beta-1,4) -> D-Mannose + Mannobiose (beta-1,4)  (cytosol)
   Genes: k141_66_4

3. Mannase
   H2O + Mannobiose (beta-1,4) -> 2 D-Mannose  (cytosol)
   Genes: k141_66_4

Subsystem: Mannan Metabolism